# Cardiolipin Biosynthesis CL(i-12:0/a-15:0/21:0/i-21:0) (SMP0544240)

Organism: Bos taurus
Category: Metabolite Pathway / Metabolic
Propagated by homology from SMP0362487

## Summary
Cardiolipin (CL) is an important component of the inner mitochondrial membrane where it constitutes about 20% of the total lipid composition. It is essential for the optimal function of numerous enzymes that are involved in mitochondrial energy metabolism (Wikipedia). Cardiolipin biosynthesis occurs mainly in the mitochondria, but there also exists an alternative synthesis route for CDP-diacylglycerol that takes place in the endoplasmic reticulum. This second route may supplement this pathway. All membrane-localized enzymes are coloured dark green in the image. First, dihydroxyacetone phosphate (or glycerone phosphate) from glycolysis is used by the cytosolic enzyme glycerol-3-phosphate dehydrogenase [NAD(+)] to synthesize sn-glycerol 3-phosphate. Second, the mitochondrial outer membrane enzyme glycerol-3-phosphate acyltransferase esterifies an acyl-group to the sn-1 position of sn-glycerol 3-phosphate to form 1-acyl-sn-glycerol 3-phosphate (lysophosphatidic acid or LPA). Third, the enzyme 1-acyl-sn-glycerol-3-phosphate acyltransferase converts LPA into phosphatidic acid (PA or 1,2-diacyl-sn-glycerol 3-phosphate) by esterifying an acyl-group to the sn-2 position of the glycerol backbone. PA is then transferred to the inner mitochondrial membrane to continue cardiolipin synthesis. Fourth, magnesium-dependent phosphatidate cytidylyltransferase catalyzes the conversion of PA into CDP-diacylglycerol. Fifth, CDP-diacylglycerol--glycerol-3-phosphate 3-phosphatidyltransferase synthesizes phosphatidylglycerophosphate (PGP). Sixth, phosphatidylglycerophosphatase and protein-tyrosine phosphatase dephosphorylates PGP to form phosphatidylglycerol (PG). Last, cardiolipin synthase catalyzes the synthesis of cardiolipin by transferring a phosphatidyl group from a second CDP-diacylglycerol to PG. It requires a divalent metal cation cofactor.

## Proteins
Glycerol-3-phosphate dehydrogenase [NAD(+)], cytoplasmic (GPD1, Q5EA88); Glycerol-3-phosphate dehydrogenase [NAD(+)], cytoplasmic (GPD1, Q2HJE6); Phosphatidate cytidylyltransferase 2 (CDS2, A0JNC1); CDP-diacylglycerol--glycerol-3-phosphate 3-phosphatidyltransferase, mitochondrial (PGS1, Q2KJ28); Glycerol-3-phosphate acyltransferase; 1-Acyl-sn-glycerol-3-phosphate acyltransferase epsilon; Phosphatidylglycerophosphatase and protein-tyrosine phosphatase 1; Cardiolipin synthase

## Genes in the diagram
GPAM, AGPAT4, PTPMT1, CRLS1

## Metabolites
Anteisopentadecanoyl-CoA; CDP-DG(i-12:0/a-15:0); Coenzyme A; Cytidine monophosphate; Cytidine triphosphate; Dihydroxyacetone phosphate; Glycerol 3-phosphate; Hydrogen Ion; Isododecanoyl-CoA; LysoPA(i-12:0/0:0); NAD; NADH; PA(i-12:0/a-15:0); PG(16:0/16:0); PGP(i-12:0/a-15:0); Phosphate; Pyrophosphate; Water

## Reactions among these elements
1. Dihydroxyacetone phosphate + NADH => Glycerol 3-phosphate + NAD; enzyme: Glycerol-3-phosphate dehydrogenase [NAD(+)], cytoplasmic (GPD1)
2. Isododecanoyl-CoA + Glycerol 3-phosphate => Coenzyme A + LysoPA(i-12:0/0:0); enzyme: Glycerol-3-phosphate acyltransferase
3. LysoPA(i-12:0/0:0) + Anteisopentadecanoyl-CoA => PA(i-12:0/a-15:0) + Coenzyme A; enzyme: 1-Acyl-sn-glycerol-3-phosphate acyltransferase epsilon
4. Cytidine triphosphate + PA(i-12:0/a-15:0) => Pyrophosphate + CDP-DG(i-12:0/a-15:0); enzyme: Phosphatidate cytidylyltransferase 2
5. CDP-DG(i-12:0/a-15:0) + Glycerol 3-phosphate => PGP(i-12:0/a-15:0) + Cytidine monophosphate; enzyme: CDP-diacylglycerol--glycerol-3-phosphate 3-phosphatidyltransferase, mitochondrial

## References
PMID 16305752, PMID 16276094, PMID 19393038